Pathway: 2-Oxocarboxylic acid metabolism - Streptomyces laurentii
KEGG pathway slau01210
Organism: Streptomyces laurentii (Prokaryotes > Bacteria > Actinomycetota > Streptomyces)
The steps and any description are KEGG's general ones. This genome's genes are matched to them by orthology.
Class: Pathway map

## Valine/isoleucine biosynthesis, pyruvate => valine / 2-oxobutanoate => isoleucine (module M00019, complete in this genome)
(1) Pyruvate => (S)-2-Acetolactate. (S)-2-Acetolactate + CO2 <=> 2 Pyruvate (R00226, EC 2.2.1.6). Catalysed by acetolactate synthase I/II/III large subunit: SLA_5408; acetolactate synthase I/III small subunit: SLA_3034, SLA_5409.
(2) (S)-2-Acetolactate <=> 3-Hydroxy-3-methyl-2-oxobutanoic acid (R05071, EC 1.1.1.86). Catalysed by ketol-acid reductoisomerase: SLA_5410.
(3) 3-Hydroxy-3-methyl-2-oxobutanoic acid => (R)-2,3-Dihydroxy-3-methylbutanoate. (R)-2,3-Dihydroxy-3-methylbutanoate + NADP+ <=> 3-Hydroxy-3-methyl-2-oxobutanoic acid + NADPH + H+ (R04440, EC 1.1.1.86). Catalysed by ketol-acid reductoisomerase: SLA_5410.
- Alternative to steps 2-3: (S)-2-Acetolactate => (R)-2,3-Dihydroxy-3-methylbutanoate. (R)-2,3-Dihydroxy-3-methylbutanoate + NADP+ <=> (S)-2-Acetolactate + NADPH + H+ (R04439, EC 1.1.1.86). Catalysed by ketol-acid reductoisomerase: SLA_5410.
(4) (R)-2,3-Dihydroxy-3-methylbutanoate => 3-Methyl-2-oxobutanoic acid. (R)-2,3-Dihydroxy-3-methylbutanoate <=> 3-Methyl-2-oxobutanoic acid + H2O (R04441, EC 4.2.1.9). Catalysed by dihydroxy-acid dehydratase: SLA_3271.
(5) 3-Methyl-2-oxobutanoic acid <=> L-Valine. L-Valine + 2-Oxoglutarate <=> 3-Methyl-2-oxobutanoic acid + L-Glutamate (R01214, EC 2.6.1.42). Catalysed by branched-chain amino acid aminotransferase: SLA_1045, SLA_5418.
(6) New starting compound: 2-Oxobutanoate => (S)-2-Aceto-2-hydroxybutanoate. Pyruvate + 2-Oxobutanoate <=> (S)-2-Aceto-2-hydroxybutanoate + CO2 (R08648, EC 2.2.1.6). Catalysed by acetolactate synthase I/II/III large subunit: SLA_5408; acetolactate synthase I/III small subunit: SLA_3034, SLA_5409.
(7) (S)-2-Aceto-2-hydroxybutanoate <=> (R)-3-Hydroxy-3-methyl-2-oxopentanoate (R05069, EC 1.1.1.86). Catalysed by ketol-acid reductoisomerase: SLA_5410.
(8) (R)-3-Hydroxy-3-methyl-2-oxopentanoate => (R)-2,3-Dihydroxy-3-methylpentanoate. (R)-2,3-Dihydroxy-3-methylpentanoate + NADP+ <=> (R)-3-Hydroxy-3-methyl-2-oxopentanoate + NADPH + H+ (R05068, EC 1.1.1.86). Catalysed by ketol-acid reductoisomerase: SLA_5410.
(9) (R)-2,3-Dihydroxy-3-methylpentanoate => (S)-3-Methyl-2-oxopentanoic acid. (R)-2,3-Dihydroxy-3-methylpentanoate <=> (S)-3-Methyl-2-oxopentanoic acid + H2O (R05070, EC 4.2.1.9). Catalysed by dihydroxy-acid dehydratase: SLA_3271.
(10) (S)-3-Methyl-2-oxopentanoic acid <=> L-Isoleucine. L-Isoleucine + 2-Oxoglutarate <=> (S)-3-Methyl-2-oxopentanoic acid + L-Glutamate (R02199, EC 2.6.1.42). Catalysed by branched-chain amino acid aminotransferase: SLA_1045, SLA_5418.

## Citrate cycle, first carbon oxidation, oxaloacetate => 2-oxoglutarate (module M00010, complete in this genome)
(1) Oxaloacetate + Acetyl-CoA => Citrate. Citrate + CoA <=> Acetyl-CoA + H2O + Oxaloacetate (R00351, EC 2.3.3.1). Catalysed by citrate synthase: SLA_2494, SLA_4307.
(2) Citrate => Isocitrate. Citrate <=> cis-Aconitate + H2O (R01325, EC 4.2.1.3). Catalysed by aconitate hydratase A / 2-methylisocitrate dehydratase: SLA_5873. Then: Isocitrate <=> cis-Aconitate + H2O (R01900, EC 4.2.1.3). Catalysed by aconitate hydratase A / 2-methylisocitrate dehydratase: SLA_5873. Alternatively: Citrate <=> Isocitrate (R01324, EC 4.2.1.3). Catalysed by aconitate hydratase A / 2-methylisocitrate dehydratase: SLA_5873.
(3) Isocitrate => 2-Oxoglutarate. Isocitrate + NADP+ <=> Oxalosuccinate + NADPH + H+ (R01899, EC 1.1.1.42). Catalysed by isocitrate dehydrogenase: SLA_0331. Then: Oxalosuccinate <=> 2-Oxoglutarate + CO2 (R00268, EC 1.1.1.42). Catalysed by isocitrate dehydrogenase: SLA_0331. Alternatively: Isocitrate + NADP+ <=> 2-Oxoglutarate + CO2 + NADPH + H+ (R00267, EC 1.1.1.42). Catalysed by isocitrate dehydrogenase: SLA_0331.

## Ornithine biosynthesis, glutamate => ornithine (module M00028, complete in this genome)
(1) L-Glutamate => N-Acetyl-L-glutamate. Acetyl-CoA + L-Glutamate <=> CoA + N-Acetyl-L-glutamate (R00259, EC 2.3.1.1). Catalysed by amino-acid N-acetyltransferase: SLA_3293; glutamate N-acetyltransferase / amino-acid N-acetyltransferase: SLA_1089; N-acetylglutamate synthase: SLA_4958.
(2) N-Acetyl-L-glutamate => N-Acetyl-L-glutamate 5-phosphate. ATP + N-Acetyl-L-glutamate <=> ADP + N-Acetyl-L-glutamate 5-phosphate (R02649, EC 2.7.2.8). Catalysed by acetylglutamate kinase: SLA_1088.
(3) N-Acetyl-L-glutamate 5-phosphate => N-Acetyl-L-glutamate 5-semialdehyde. N-Acetyl-L-glutamate 5-semialdehyde + Orthophosphate + NADP+ <=> N-Acetyl-L-glutamate 5-phosphate + NADPH + H+ (R03443, EC 1.2.1.38). Catalysed by N-acetyl-gamma-glutamyl-phosphate reductase: SLA_1090.
(4) N-Acetyl-L-glutamate 5-semialdehyde => N-Acetylornithine. N-Acetylornithine + 2-Oxoglutarate <=> N-Acetyl-L-glutamate 5-semialdehyde + L-Glutamate (R02283, EC 2.6.1.11). Catalysed by acetylornithine/N-succinyldiaminopimelate aminotransferase: SLA_1087.
(5) N-Acetylornithine => L-Ornithine. N-Acetylornithine + L-Glutamate <=> L-Ornithine + N-Acetyl-L-glutamate (R02282, EC 2.3.1.35). Catalysed by glutamate N-acetyltransferase / amino-acid N-acetyltransferase: SLA_1089.

## Leucine biosynthesis, 2-oxoisovalerate => 2-oxoisocaproate (module M00432, complete in this genome)
(1) 3-Methyl-2-oxobutanoic acid + Acetyl-CoA => alpha-Isopropylmalate. alpha-Isopropylmalate + CoA <=> Acetyl-CoA + 3-Methyl-2-oxobutanoic acid + H2O (R01213, EC 2.3.3.13). Catalysed by 2-isopropylmalate synthase: SLA_2144, SLA_3090, SLA_5425.
(2) alpha-Isopropylmalate => (2R,3S)-3-Isopropylmalate. alpha-Isopropylmalate <=> 2-Isopropylmaleate + H2O (R03968, EC 4.2.1.33). Catalysed by 3-isopropylmalate/(R)-2-methylmalate dehydratase large subunit: SLA_5454; 3-isopropylmalate/(R)-2-methylmalate dehydratase small subunit: SLA_5455. Then: (2R,3S)-3-Isopropylmalate <=> 2-Isopropylmaleate + H2O (R04001, EC 4.2.1.33). Catalysed by 3-isopropylmalate/(R)-2-methylmalate dehydratase large subunit: SLA_5454; 3-isopropylmalate/(R)-2-methylmalate dehydratase small subunit: SLA_5455.
(3) (2R,3S)-3-Isopropylmalate => 4-Methyl-2-oxopentanoate. (2R,3S)-3-Isopropylmalate + NAD+ <=> (2S)-2-Isopropyl-3-oxosuccinate + NADH + H+ (R04426, EC 1.1.1.85). Catalysed by 3-isopropylmalate dehydrogenase: SLA_5417. Then: 4-Methyl-2-oxopentanoate + CO2 <=> (2S)-2-Isopropyl-3-oxosuccinate (R01652). Non-enzymatic.

## Ectoine biosynthesis, aspartate => ectoine (module M00033, complete in this genome)
(1) L-Aspartate => 4-Phospho-L-aspartate. ATP + L-Aspartate <=> ADP + 4-Phospho-L-aspartate (R00480, EC 2.7.2.4). Catalysed by aspartate kinase: SLA_3437.
(2) 4-Phospho-L-aspartate => L-Aspartate 4-semialdehyde. L-Aspartate 4-semialdehyde + Orthophosphate + NADP+ <=> 4-Phospho-L-aspartate + NADPH + H+ (R02291, EC 1.2.1.11). Catalysed by aspartate-semialdehyde dehydrogenase: SLA_2322.
(3) L-Aspartate 4-semialdehyde => L-2,4-Diaminobutanoate. L-Glutamate + L-Aspartate 4-semialdehyde <=> 2-Oxoglutarate + L-2,4-Diaminobutanoate (R06977, EC 2.6.1.76). Catalysed by diaminobutyrate-2-oxoglutarate transaminase: SLA_5666, SLA_7413.
(4) L-2,4-Diaminobutanoate => N(gamma)-Acetyldiaminobutyrate. L-2,4-Diaminobutanoate + Acetyl-CoA <=> N(gamma)-Acetyldiaminobutyrate + CoA (R06978, EC 2.3.1.178). Catalysed by L-2,4-diaminobutyric acid acetyltransferase: SLA_7414.
(5) N(gamma)-Acetyldiaminobutyrate => Ectoine. N(gamma)-Acetyldiaminobutyrate <=> H2O + Ectoine (R06979, EC 4.2.1.108). Catalysed by L-ectoine synthase: SLA_2868, SLA_7412.

## Lysine biosynthesis, mediated by LysW, 2-aminoadipate => lysine (module M00031, partly present)
(1) L-2-Aminoadipate => LysW-gamma-L-alpha-aminoadipate. L-2-Aminoadipate + alpha-Aminoadipate carrier protein LysW + ATP <=> LysW-gamma-L-alpha-aminoadipate + ADP + Orthophosphate (R09775, EC 6.3.2.43). Catalysed by [lysine-biosynthesis-protein LysW]---L-2-aminoadipate ligase: SLA_3045.
(2) LysW-gamma-L-alpha-aminoadipate => LysW-gamma-L-alpha-aminoadipyl 6-phosphate. LysW-gamma-L-alpha-aminoadipate + ATP <=> LysW-gamma-L-alpha-aminoadipyl 6-phosphate + ADP (R09776, EC 2.7.2.17). Catalysed by [amino group carrier protein]-L-2-aminoadipate/L-glutamate 6-kinase: SLA_3043.
(3) LysW-gamma-L-alpha-aminoadipyl 6-phosphate => LysW-gamma-L-alpha-aminoadipate 6-semialdehyde. LysW-gamma-L-alpha-aminoadipyl 6-phosphate + NADPH + H+ <=> LysW-gamma-L-alpha-aminoadipate 6-semialdehyde + NADP+ + Orthophosphate (R09777, EC 1.2.1.103). Catalysed by [amino group carrier protein]-6-phospho-L-2-aminoadipate/5-phospho-L-glutamate reductase: SLA_3044.
(4) LysW-gamma-L-alpha-aminoadipate 6-semialdehyde => LysW-gamma-L-lysine. Reaction R09778. No gene is listed for this step.
(5) LysW-gamma-L-lysine => L-Lysine. Reaction R09779. No gene is listed for this step.

## Isoleucine biosynthesis, pyruvate => 2-oxobutanoate (module M00535, partly present)
(1) Pyruvate => (R)-2-Methylmalate. Reaction R07399. No gene is listed for this step.
(2) (R)-2-Methylmalate => 2-Methylmaleate. (R)-2-Methylmalate <=> 2-Methylmaleate + H2O (R03896, EC 4.2.1.35). Catalysed by 3-isopropylmalate/(R)-2-methylmalate dehydratase large subunit: SLA_5454; 3-isopropylmalate/(R)-2-methylmalate dehydratase small subunit: SLA_5455.
(3) 2-Methylmaleate => D-erythro-3-Methylmalate. 2-Methylmaleate + H2O <=> D-erythro-3-Methylmalate (R03898, EC 4.2.1.35). Catalysed by 3-isopropylmalate/(R)-2-methylmalate dehydratase large subunit: SLA_5454; 3-isopropylmalate/(R)-2-methylmalate dehydratase small subunit: SLA_5455.
(4) D-erythro-3-Methylmalate => 2-Oxobutanoate. 2-Oxobutanoate + CO2 + NADH + H+ <=> D-erythro-3-Methylmalate + NAD+ (R00994, EC 1.1.1.85). Catalysed by 3-isopropylmalate dehydrogenase: SLA_5417.

## Further reactions
- LysW-L-glutamate => LysW-L-glutamyl 5-phosphate. LysW-L-glutamate + ATP <=> LysW-L-glutamyl 5-phosphate + ADP (R10930, EC 2.7.2.19). Catalysed by [amino group carrier protein]-L-2-aminoadipate/L-glutamate 6-kinase: SLA_3043.
- LysW-L-glutamyl 5-phosphate => LysW-L-glutamate 5-semialdehyde. LysW-L-glutamyl 5-phosphate + NADPH + H+ <=> LysW-L-glutamate 5-semialdehyde + NADP+ + Orthophosphate (R10931, EC 1.2.1.106). Catalysed by [amino group carrier protein]-6-phospho-L-2-aminoadipate/5-phospho-L-glutamate reductase: SLA_3044.
- 2-Oxoglutarate <=> L-Glutamate. L-Alanine + 2-Oxoglutarate <=> Pyruvate + L-Glutamate (R00258, EC 2.6.1.2). Catalysed by alanine-synthesizing transaminase: SLA_1500, SLA_4848.
- Links 2-Oxoglutarate + L-Phenylalanine and L-Glutamate + Phenylpyruvate. L-Phenylalanine + 2-Oxoglutarate <=> Phenylpyruvate + L-Glutamate (R00694, EC 2.6.1.1). Catalysed by aspartate aminotransferase: SLA_3039, SLA_4511.
- Links 2-Oxoglutarate + L-Tyrosine and L-Glutamate + 3-(4-Hydroxyphenyl)pyruvate. L-Tyrosine + 2-Oxoglutarate <=> 3-(4-Hydroxyphenyl)pyruvate + L-Glutamate (R00734, EC 2.6.1.1). Catalysed by aspartate aminotransferase: SLA_3039, SLA_4511.
- 2-Oxoglutarate => Succinyl-CoA. 2 Reduced ferredoxin + Succinyl-CoA + CO2 + 2 H+ <=> 2 Oxidized ferredoxin + 2-Oxoglutarate + CoA (R01197, EC 1.2.7.11, 1.2.7.3). Catalysed by 2-oxoglutarate/2-oxoacid ferredoxin oxidoreductase subunit alpha: SLA_3069, SLA_4469; 2-oxoglutarate/2-oxoacid ferredoxin oxidoreductase subunit beta: SLA_3068, SLA_4468.
- 2-Oxoglutarate => Succinyl-CoA. 2-Oxoglutarate + CoA + NAD+ <=> Succinyl-CoA + CO2 + NADH + H+ (R08549, EC 1.2.1.105). Catalysed by dihydrolipoyl dehydrogenase: SLA_1771, SLA_3757; multifunctional 2-oxoglutarate metabolism enzyme: SLA_5118.
- 2-Oxoadipate => Glutaryl-CoA. 2-Oxoadipate + CoA + NAD+ <=> Glutaryl-CoA + CO2 + NADH + H+ (R01933, EC 1.2.1.-). Catalysed by dihydrolipoyl dehydrogenase: SLA_1771, SLA_3757.
- 2-Oxoadipate <=> L-2-Aminoadipate. L-2-Aminoadipate + 2-Oxoglutarate <=> 2-Oxoadipate + L-Glutamate (R01939, EC 2.6.1.39). Catalysed by 2-aminoadipate transaminase: SLA_2446.
- Pyruvate => Acetyl-CoA. Pyruvate + CoA + NAD+ <=> Acetyl-CoA + CO2 + NADH + H+ (R00209, EC 1.2.1.104). Catalysed by pyruvate dehydrogenase E1 component: SLA_1776, SLA_1992; dihydrolipoyl dehydrogenase: SLA_1771, SLA_3757; pyruvate dehydrogenase E2 component (dihydrolipoyllysine-residue acetyltransferase): SLA_1774.
- Pyruvate => Acetyl-CoA. 2 Reduced ferredoxin + Acetyl-CoA + CO2 + 2 H+ <=> 2 Oxidized ferredoxin + Pyruvate + CoA (R01196, EC 1.2.7.11). Catalysed by 2-oxoglutarate/2-oxoacid ferredoxin oxidoreductase subunit alpha: SLA_3069, SLA_4469; 2-oxoglutarate/2-oxoacid ferredoxin oxidoreductase subunit beta: SLA_3068, SLA_4468.
- 3-Methyl-2-oxobutanoic acid => 2-Methylpropanoyl-CoA. 3-Methyl-2-oxobutanoic acid + CoA + NAD+ <=> 2-Methylpropanoyl-CoA + CO2 + NADH + H+ (R01210, EC 1.2.1.25). Catalysed by 2-oxoisovalerate dehydrogenase E1 component subunit alpha: SLA_3612, SLA_3629; 2-oxoisovalerate dehydrogenase E1 component subunit beta: SLA_3611, SLA_3628; dihydrolipoyl dehydrogenase: SLA_1771, SLA_3757; 2-oxoisovalerate dehydrogenase E2 component (dihydrolipoyl transacylase): SLA_3035, SLA_3610, SLA_3627.
- 2-Oxobutanoate <=> (S)-2-Aminobutanoate. (S)-2-Aminobutanoate + 2-Oxoglutarate <=> 2-Oxobutanoate + L-Glutamate (R10991, EC 2.6.1.42). Catalysed by branched-chain amino acid aminotransferase: SLA_1045, SLA_5418.
- (S)-3-Methyl-2-oxopentanoic acid => (S)-2-Methylbutanoyl-CoA. (S)-3-Methyl-2-oxopentanoic acid + CoA + NAD+ <=> (S)-2-Methylbutanoyl-CoA + CO2 + NADH + H+ (R03171, EC 1.2.1.25). Catalysed by 2-oxoisovalerate dehydrogenase E1 component subunit alpha: SLA_3612, SLA_3629; 2-oxoisovalerate dehydrogenase E1 component subunit beta: SLA_3611, SLA_3628; dihydrolipoyl dehydrogenase: SLA_1771, SLA_3757; 2-oxoisovalerate dehydrogenase E2 component (dihydrolipoyl transacylase): SLA_3035, SLA_3610, SLA_3627.
- Oxaloacetate <=> L-Aspartate. L-Aspartate + 2-Oxoglutarate <=> Oxaloacetate + L-Glutamate (R00355, EC 2.6.1.1). Catalysed by aspartate aminotransferase: SLA_3039, SLA_4511.
- alpha-Isopropylmalate => (2R,3S)-3-Isopropylmalate. (2R,3S)-3-Isopropylmalate <=> alpha-Isopropylmalate (R10170, EC 4.2.1.33). Catalysed by 3-isopropylmalate/(R)-2-methylmalate dehydratase large subunit: SLA_5454; 3-isopropylmalate/(R)-2-methylmalate dehydratase small subunit: SLA_5455.
- (2R,3S)-3-Isopropylmalate => 4-Methyl-2-oxopentanoate. (2R,3S)-3-Isopropylmalate + NAD+ <=> 4-Methyl-2-oxopentanoate + CO2 + NADH + H+ (R10052, EC 1.1.1.85). Catalysed by 3-isopropylmalate dehydrogenase: SLA_5417.
- 4-Methyl-2-oxopentanoate <=> L-Leucine. L-Leucine + 2-Oxoglutarate <=> 4-Methyl-2-oxopentanoate + L-Glutamate (R01090, EC 2.6.1.42). Catalysed by branched-chain amino acid aminotransferase: SLA_1045, SLA_5418.
- 4-Methyl-2-oxopentanoate => 3-Methylbutanoyl-CoA. 4-Methyl-2-oxopentanoate + CoA + NAD+ <=> 3-Methylbutanoyl-CoA + CO2 + NADH + H+ (R01651, EC 1.2.1.25). Catalysed by 2-oxoisovalerate dehydrogenase E1 component subunit alpha: SLA_3612, SLA_3629; 2-oxoisovalerate dehydrogenase E1 component subunit beta: SLA_3611, SLA_3628; dihydrolipoyl dehydrogenase: SLA_1771, SLA_3757; 2-oxoisovalerate dehydrogenase E2 component (dihydrolipoyl transacylase): SLA_3035, SLA_3610, SLA_3627.
- L-Alanine <=> Pyruvate. L-Alanine + Glyoxylate <=> Pyruvate + Glycine (R00369, EC 2.6.1.-). Catalysed by 2-aminoadipate transaminase: SLA_2446.
- 2-(2'-Methylthio)ethylmalic acid <=> 3-(2'-Methylthio)ethylmalic acid (R08620, EC 4.2.1.170). Catalysed by 3-isopropylmalate/(R)-2-methylmalate dehydratase large subunit: SLA_5454.
- Links 2-Oxo-5-methylthiopentanoic acid and Homomethionine. 2-Oxo-5-methylthiopentanoic acid + L-Amino acid <=> Homomethionine + 2-Oxo acid (R08622, EC 2.6.1.-). Catalysed by branched-chain amino acid aminotransferase: SLA_1045, SLA_5418.
- 2-(3'-Methylthio)propylmalic acid <=> 3-(3'-Methylthio)propylmalic acid (R08624, EC 4.2.1.170). Catalysed by 3-isopropylmalate/(R)-2-methylmalate dehydratase large subunit: SLA_5454.
- Links 2-Oxo-6-methylthiohexanoic acid and Dihomomethionine. 2-Oxo-6-methylthiohexanoic acid + L-Amino acid <=> Dihomomethionine + 2-Oxo acid (R08626, EC 2.6.1.-). Catalysed by branched-chain amino acid aminotransferase: SLA_1045, SLA_5418.
- 2-(4'-Methylthio)butylmalic acid <=> 3-(4'-Methylthio)butylmalic acid (R08628, EC 4.2.1.170). Catalysed by 3-isopropylmalate/(R)-2-methylmalate dehydratase large subunit: SLA_5454.
- 2-(5'-Methylthio)pentylmalic acid <=> 3-(5'-Methylthio)pentylmalic acid (R08634, EC 4.2.1.170). Catalysed by 3-isopropylmalate/(R)-2-methylmalate dehydratase large subunit: SLA_5454.
- 2-(6'-Methylthio)hexylmalic acid <=> 3-(6'-Methylthio)hexylmalic acid (R08641, EC 4.2.1.170). Catalysed by 3-isopropylmalate/(R)-2-methylmalate dehydratase large subunit: SLA_5454.
- 2-(7'-Methylthio)heptylmalic acid <=> 3-(7'-Methylthio)heptylmalic acid (R08645, EC 4.2.1.170). Catalysed by 3-isopropylmalate/(R)-2-methylmalate dehydratase large subunit: SLA_5454.

## Modules complete in this genome
- Valine/isoleucine biosynthesis, pyruvate => valine / 2-oxobutanoate => isoleucine (M00019)
- Ornithine biosynthesis, glutamate => ornithine (M00028)
- Ectoine biosynthesis, aspartate => ectoine (M00033)
- Citrate cycle, first carbon oxidation, oxaloacetate => 2-oxoglutarate (M00010)
- Citrate cycle, second carbon oxidation, 2-oxoglutarate => oxaloacetate (M00011)
- Leucine biosynthesis, 2-oxoisovalerate => 2-oxoisocaproate (M00432)
- Pyruvate oxidation, pyruvate => acetyl-CoA (M00307)
